One subsystem of Citrus_sinensis_SEED_model (dengxiao01/model_contorl), a genome-scale metabolic model of Citrus sinensis: 7 reactions and 14 genes.
The model file names no subsystems; reactions are grouped by the subsystem or pathway that their identifiers have in BiGG, VMH, KEGG or MetaCyc, so a group may be only a fragment of its pathway.

1. L-Phenylalanine:2-oxoglutarate aminotransferase, EC 2.6.1.1, 2.6.1.5, 2.6.1.57
   2-Oxoglutarate + L-Phenylalanine <=> L-Glutamate + Phenylpyruvate  (cytosol_0)
   Genes: orange1.1g018820m or orange1.1g015435m or orange1.1g013839m or orange1.1g012095m or orange1.1g047180m or orange1.1g012238m

2. L-Phenylalanine:2-oxoglutarate aminotransferase, EC 2.6.1.1, 2.6.1.5, 2.6.1.57
   2-Oxoglutarate + L-Phenylalanine <=> L-Glutamate + Phenylpyruvate  (stroma_0)
   Genes: orange1.1g018820m or orange1.1g015435m or orange1.1g013839m or orange1.1g012095m or orange1.1g047180m or orange1.1g012238m

3. L-Phenylalanine:2-oxoglutarate aminotransferase, EC 2.6.1.1, 2.6.1.5, 2.6.1.57
   2-Oxoglutarate + L-Phenylalanine <=> L-Glutamate + Phenylpyruvate  (mitochondria_0)
   Genes: orange1.1g018820m or orange1.1g015435m or orange1.1g013839m or orange1.1g012095m or orange1.1g047180m or orange1.1g012238m

4. L-Phenylalanine:2-oxoglutarate aminotransferase, EC 2.6.1.1, 2.6.1.5, 2.6.1.57
   2-Oxoglutarate + L-Phenylalanine <=> L-Glutamate + Phenylpyruvate  (peroxisome_0)
   Genes: orange1.1g018820m or orange1.1g015435m or orange1.1g013839m or orange1.1g012095m or orange1.1g047180m or orange1.1g012238m

5. L phenylalanine ammonia lyase trans cinnamate forming, EC 4.3.1.24, 4.3.1.25, 4.3.1.5
   L-Phenylalanine => NH3 + (E)-Cinnamate  (cytosol_0)
   Genes: orange1.1g004955m or orange1.1g037382m or orange1.1g016039m or orange1.1g005031m

6. trans-Cinnamate,NADPH:oxygen oxidoreductase (2-hydroxylating), EC 1.14.13.14
   NADPH + O2 + H+ + (E)-Cinnamate => H2O + NADP + trans-2-Hydroxycinnamate  (cytosol_0)
   Genes: unknown gene

7. S-Adenosyl-L-methionine:caffeoyl-CoA 3-O-methyltransferase, EC 2.1.1.104
   S-Adenosyl-L-methionine + Caffeoyl-CoA <=> S-Adenosyl-homocysteine + H+ + Feruloyl-CoA  (cytosol_0)
   Genes: orange1.1g025824m or orange1.1g026457m or orange1.1g029536m or orange1.1g026547m

Genes: orange1.1g018820m, orange1.1g015435m, orange1.1g013839m, orange1.1g012095m, orange1.1g047180m, orange1.1g012238m, orange1.1g004955m, orange1.1g037382m, orange1.1g016039m, orange1.1g005031m, orange1.1g025824m, orange1.1g026457m, orange1.1g029536m, orange1.1g026547m

Subsystem: Phenylalanine metabolism